One subsystem of Results_151006_Aerobic_0.25_iMM904_NADcorrected_1127_FTHFLm_g_m_n_c (tlawrence3/Tasmanian-Devil), a genome-scale metabolic model of Saccharomyces cerevisiae S288C: 3 reactions and 5 genes.
The model file names no subsystems; reactions are grouped by the subsystem or pathway that their identifiers have in BiGG, VMH, KEGG or MetaCyc, so a group may be only a fragment of its pathway.

1. Sulfate adenylyltransferase  ADP, EC 2.7.7.5
   AMP ⇌ Adenosine 5 phosphosulfate  (cytosol)
   Genes: APA1

2. Adenylyl-sulfate kinase, EC 2.7.1.25
   Adenosine 5 phosphosulfate → 3 Phosphoadenylyl sulfate  (cytosol)
   Genes: MET14

3. Phosphoadenylyl-sulfate reductase (thioredoxin), EC 1.8.4.8
   3 Phosphoadenylyl sulfate + Reduced_thioredoxin → Adenosine 3 5 bisphosphate + Oxidized_thioredoxin  (cytosol)
   Genes: (MET16 and TRX1) or (MET16 and TRX2)

Subsystem: Cysteine Metabolism